v4.1.2 (Halion1/dFBA-Y.lipo): Biosynthesis of amino acids (part 1 of 2)
Organism: Yarrowia lipolytica
138 reactions and 97 genes.

- D-erythrose 4-phosphate + H2O + phosphoenolpyruvate → 7-phospho-2-dehydro-3-deoxy-D-arabino-heptonic acid + phosphate in the mitochondrion. 2-deoxy-D-arabino-heptulosonate 7-phosphate synthetase (EC 2.5.1.54), encoded by YALI0B20020g or YALI0C06952g.
- H2O + oxaloacetate + propionyl-CoA → 2-methylcitrate + CoA + H+ in the mitochondrion. 2-methylcitrate synthase (EC 2.3.3.1), encoded by YALI0E00638g or YALI0E02684g. PMID 16332871.
- (2S)-2-isopropyl-3-oxosuccinate + H+ → 4-methyl-2-oxopentanoate + CO2 in the mitochondrion. 2-oxo-4-methyl-3-carboxypentanoate decarboxylation (EC 2.6.1.42), encoded by YALI0D01265g. Reaction included due to orthology and bidirectional BLAST with S. cerevisiae gene, added by getModelFromHomology
- 2-oxoglutarate + L-leucine ⇌ 4-methyl-2-oxopentanoate + L-glutamate in the mitochondrion. leucine transaminase (EC 2.6.1.42), encoded by YALI0D01265g. PMID 8798704. Reaction included due to orthology and bidirectional BLAST with S. cerevisiae gene, added by getModelFromHomology
- 2-acetamido-5-oxopentanoate + L-glutamate → 2-oxoglutarate + N(2)-acetyl-L-ornithine in the mitochondrion. acteylornithine transaminase (EC 2.6.1.11), encoded by YALI0D22847g. Reaction included due to orthology and bidirectional BLAST with S. cerevisiae gene, added by getModelFromHomology
- 2-oxoglutarate + L-isoleucine ⇌ (S)-3-methyl-2-oxopentanoate + L-glutamate in the mitochondrion. isoleucine transaminase (EC 2.6.1.42), encoded by YALI0D01265g. PMID 8798704. Reaction included due to orthology and bidirectional BLAST with S. cerevisiae gene, added by getModelFromHomology
- L-glutamate + oxaloacetate → 2-oxoglutarate + L-aspartate in the mitochondrion. aspartate transaminase (EC 2.6.1.1), encoded by YALI0B02178g or YALI0F29337g. PMID 1482685. Reaction included due to orthology with S. cerevisiae gene
- 2-oxoglutarate + L-alanine ⇌ L-glutamate + pyruvate in the mitochondrion. L-alanine transaminase (EC 2.6.1.2), encoded by YALI0D06325g. Reaction included due to orthology and bidirectional BLAST with S. cerevisiae gene, added by getModelFromHomology
- acetyl-CoA + L-glutamate → CoA + H+ + N-acetyl-L-glutamate in the mitochondrion. N-acteylglutamate synthase (EC 2.3.1.1, 2.3.1.35), encoded by YALI0E13057g. Reaction included due to bidirectional BLAST with S. cerevisiae gene, added by getModelFromHomology
- ATP + N-acetyl-L-glutamate → ADP + N-acetyl-L-gamma-glutamyl phosphate in the mitochondrion. acetylglutamate kinase (EC 1.2.1.38, 2.7.2.8), encoded by YALI0B17666g. Reaction included due to orthology and bidirectional BLAST with S. cerevisiae gene, added by getModelFromHomology
- H+ + N-acetyl-L-gamma-glutamyl phosphate + NADPH → 2-acetamido-5-oxopentanoate + NADP(+) + phosphate in the mitochondrion. N-acetyl-g-glutamyl-phosphate reductase (EC 1.2.1.38, 2.7.2.8), encoded by YALI0B17666g. Reaction included due to orthology and bidirectional BLAST with S. cerevisiae gene, added by getModelFromHomology
- isocitrate + NADP(+) → 2-oxoglutarate + CO2 + NADPH in the mitochondrion. isocitrate dehydrogenase (EC 1.1.1.42), encoded by YALI0F04095g. PMID 1989987, 8099357. Reaction included due to bidirectional BLAST with S. cerevisiae gene, added by getModelFromHomology
- 2-oxoglutarate + erythro-4-hydroxy-L-glutamic acid → L-glutamate + 4-hydroxy-2-oxoglutarate in the mitochondrion. L-erythro-4-hydroxyglutamate:2-oxoglutarate aminotransferase (EC 2.6.1.1), encoded by YALI0B02178g or YALI0F29337g. Reaction included due to orthology with S. cerevisiae gene
- L-glutamate + N(2)-acetyl-L-ornithine → N-acetyl-L-glutamate + ornithine in the mitochondrion. ornithine transacetylase (EC 2.3.1.1, 2.3.1.35), encoded by YALI0E13057g. Reaction included due to bidirectional BLAST with S. cerevisiae gene, added by getModelFromHomology
- 2-oxoglutarate + L-valine ⇌ 3-methyl-2-oxobutanoate + L-glutamate in the mitochondrion. valine transaminase, mitochondiral (EC 2.6.1.42), encoded by YALI0D01265g. PMID 9748245. Reaction included due to orthology and bidirectional BLAST with S. cerevisiae gene, added by getModelFromHomology
- 3-methyl-2-oxobutanoate + acetyl-CoA + H2O → CoA + H+ + 2-isopropylmalate in the mitochondrion. 2-isopropylmalate synthase (EC 2.3.3.13), encoded by YALI0B07447g. PMID 6090272. Reaction included due to bidirectional BLAST with S. cerevisiae gene, added by getModelFromHomology
- 2-oxoglutarate + acetyl-CoA + H2O → CoA + H+ + homocitrate in the mitochondrion. homocitrate synthase (EC 2.3.3.14), encoded by YALI0F31075g. Reaction included due to orthology and bidirectional BLAST with S. cerevisiae gene, added by getModelFromHomology
- homocitrate ⇌ but-1-ene-1,2,4-tricarboxylic acid + H2O in the mitochondrion. 2-methylcitrate dehydratase (EC 4.2.1.36), encoded by YALI0E02728g. PMID 5908136. Reaction included due to orthology and bidirectional BLAST with S. cerevisiae gene, added by getModelFromHomology
- but-1-ene-1,2,4-tricarboxylic acid + H2O ⇌ homoisocitrate in the mitochondrion. homoacontinate hydratase (EC 4.2.1.36), encoded by YALI0E02728g. PMID 2507177. Reaction included due to orthology and bidirectional BLAST with S. cerevisiae gene, added by getModelFromHomology
- homoisocitrate + NAD → 2-oxoadipic acid + CO2 + H+ + NADH in the mitochondrion. homoisocitrate dehydrogenase (EC 1.1.1.87), encoded by YALI0D10593g. PMID 10714900. Reaction included due to orthology and bidirectional BLAST with S. cerevisiae gene, added by getModelFromHomology
- 2-oxobutanoate + H+ + pyruvate → (S)-2-acetyl-2-hydroxybutanoate + CO2 in the mitochondrion. 2-aceto-2-hydroxybutanoate synthase (EC 2.2.1.6), encoded by YALI0C00253g or (YALI0C09636g and YALI0C00253g). PMID 8972574. Reaction included due to orthology and bidirectional BLAST with S. cerevisiae gene, added by getModelFromHomology, manual curated grRules
- (S)-2-acetyl-2-hydroxybutanoate + H+ + NADPH → (2R,3R)-2,3-dihydroxy-3-methylpentanoate + NADP(+) in the mitochondrion. ketol-acid reductoisomerase (2-aceto-2-hydroxybutanoate) (EC 1.1.1.86), encoded by YALI0D03135g. PMID 3027658. Reaction included due to orthology and bidirectional BLAST with S. cerevisiae gene, added by getModelFromHomology
- (2R,3R)-2,3-dihydroxy-3-methylpentanoate → (S)-3-methyl-2-oxopentanoate + H2O in the mitochondrion. dihydroxy-acid dehydratase (2,3-dihydroxy-3-methylpentanoate) (EC 4.2.1.9), encoded by YALI0C23408g. PMID 14576278. Reaction included due to orthology and bidirectional BLAST with S. cerevisiae gene, added by getModelFromHomology
- H+ + 2 pyruvate → 2-acetyllactic acid + CO2 in the mitochondrion. acetolactate synthase (EC 2.2.1.6), encoded by YALI0C00253g or (YALI0C09636g and YALI0C00253g). PMID 8972574. Reaction included due to orthology and bidirectional BLAST with S. cerevisiae gene, added by getModelFromHomology, manual curated grRules
- 2-acetyllactic acid + H+ + NADPH → (R)-2,3-dihydroxy-3-methylbutanoate + NADP(+) in the mitochondrion. acetohydroxy acid isomeroreductase (EC 1.1.1.86), encoded by YALI0D03135g. PMID 8972574. Reaction included due to orthology and bidirectional BLAST with S. cerevisiae gene, added by getModelFromHomology
- (R)-2,3-dihydroxy-3-methylbutanoate → 3-methyl-2-oxobutanoate + H2O in the mitochondrion. dihydroxy-acid dehydratase (2,3-dihydroxy-3-methylbutanoate) (EC 4.2.1.9), encoded by YALI0C23408g. PMID 14576278. Reaction included due to orthology and bidirectional BLAST with S. cerevisiae gene, added by getModelFromHomology
- (2R,3S)-3-isopropylmalate ⇌ 2-isopropylmaleic acid + H2O in the cytoplasm. 3-isopropylmalate dehydratase (EC 4.2.1.33), encoded by YALI0B01364g. PMID 3071717. Reaction included due to orthology and bidirectional BLAST with S. cerevisiae gene, added by getModelFromHomology
- 2-isopropylmaleic acid + H2O ⇌ 2-isopropylmalate in the cytoplasm. 2-isopropylmalate hydratase (EC 4.2.1.33), encoded by YALI0B01364g. PMID 3071717. Reaction included due to orthology and bidirectional BLAST with S. cerevisiae gene, added by getModelFromHomology
- (2R,3S)-3-isopropylmalate + NAD → (2S)-2-isopropyl-3-oxosuccinate + H+ + NADH in the cytoplasm. 3-isopropylmalate dehydrogenase (EC 1.1.1.85), encoded by YALI0C00407g. PMID 6297759. Identified by MENECO to produce biomass components
- (2S)-2-isopropyl-3-oxosuccinate + H+ → 4-methyl-2-oxopentanoate + CO2 in the cytoplasm. 2-oxo-4-methyl-3-carboxypentanoate decarboxylation (EC 2.6.1.42), encoded by YALI0F19910g. Reaction included due to orthology and bidirectional BLAST with S. cerevisiae gene, added by getModelFromHomology
- 2-oxoglutarate + L-leucine ⇌ 4-methyl-2-oxopentanoate + L-glutamate in the cytoplasm. leucine transaminase (EC 2.6.1.42), encoded by YALI0F19910g. PMID 9748245. Reaction included due to orthology and bidirectional BLAST with S. cerevisiae gene, added by getModelFromHomology
- 2-oxoadipic acid + L-glutamate ⇌ 2-oxoglutarate + L-2-aminoadipate in the cytoplasm. 2-aminoadipate transaminase (EC 2.6.1.39, 2.6.1.57, 2.6.1.7), encoded by YALI0E08360g or YALI0E20977g or YALI0E28787g. PMID 10714900, 19342587. Reaction included due to orthology and bidirectional BLAST with S. cerevisiae gene, added by getModelFromHomology
- 2-oxoglutarate + L-aspartate ⇌ L-glutamate + oxaloacetate in the cytoplasm. aspartate transaminase (EC 2.6.1.1), encoded by YALI0B02178g or YALI0F29337g. PMID 1859361. Reaction included due to bidirectional BLAST with S. cerevisiae gene, added by getModelFromHomology
- ATP + L-glutamate → ADP + L-gamma-glutamyl phosphate in the cytoplasm. glutamate 5-kinase (EC 2.7.2.11), encoded by YALI0A19206g. Reaction included due to orthology and bidirectional BLAST with S. cerevisiae gene, added by getModelFromHomology
- H+ + L-gamma-glutamyl phosphate + NADPH → L-glutamic 5-semialdehyde + NADP(+) + phosphate in the cytoplasm. glutamate-5-semialdehyde dehydrogenase (EC 1.2.1.41), encoded by YALI0E30481g. Reaction included due to orthology and bidirectional BLAST with S. cerevisiae gene, added by getModelFromHomology
- isocitrate + NADP(+) → 2-oxoglutarate + CO2 + NADPH in the cytoplasm. isocitrate dehydrogenase (NADP) (EC 1.1.1.42), encoded by YALI0F04095g. PMID 9175438. Reaction included due to orthology and bidirectional BLAST with S. cerevisiae gene, added by getModelFromHomology
- 2-oxoglutarate + H+ + L-glutamine + NADH → 2 L-glutamate + NAD in the cytoplasm. glutamate synthase (NADH2) (EC 1.4.1.14), encoded by YALI0B19998g. PMID 9657994. Reaction included due to orthology and bidirectional BLAST with S. cerevisiae gene, added by getModelFromHomology
- ammonium + ATP + L-glutamate → ADP + H+ + L-glutamine + phosphate in the cytoplasm. glutamine synthetase (EC 6.3.1.2), encoded by YALI0F00506g. PMID 9611819. Reaction included due to bidirectional BLAST with S. cerevisiae gene, added by getModelFromHomology
- chorismate + L-glutamine → anthranilate + H+ + L-glutamate + pyruvate in the cytoplasm. anthranilate synthase (EC 4.1.3.27), encoded by YALI0E14751g and YALI0D11110g. PMID 8001582. Reaction included due to orthology and bidirectional BLAST with S. cerevisiae gene, added by getModelFromHomology
- anthranilate + PRPP → diphosphate + N-(5-phospho-beta-D-ribosyl)anthranilate in the cytoplasm. anthranilate phosphoribosyltransferase (EC 2.4.2.18), encoded by YALI0D27170g. Reaction included due to orthology and bidirectional BLAST with S. cerevisiae gene, added by getModelFromHomology
- N-(5-phospho-beta-D-ribosyl)anthranilate → 1-(2-carboxyphenylamino)-1-deoxy-D-ribulose 5-phosphate in the cytoplasm. phosphoribosylanthranilate isomerase (EC 5.3.1.24), encoded by YALI0B07667g. PMID 348687. Reaction included due to bidirectional BLAST with S. cerevisiae gene, added by getModelFromHomology
- 1-(2-carboxyphenylamino)-1-deoxy-D-ribulose 5-phosphate + H+ → 1-C-(indol-3-yl)glycerol 3-phosphate + CO2 + H2O in the cytoplasm. indole-3-glycerol-phosphate synthase (EC 4.1.1.48, 4.1.3.27), encoded by YALI0D11110g. PMID 6323449. Reaction included due to orthology and bidirectional BLAST with S. cerevisiae gene, added by getModelFromHomology
- 1-C-(indol-3-yl)glycerol 3-phosphate + L-serine → glyceraldehyde 3-phosphate + H2O + L-tryptophan in the cytoplasm. tryptophan synthase (indoleglycerol phosphate) (EC 4.2.1.20), encoded by YALI0F24893g. PMID 6342605. Reaction included due to orthology and bidirectional BLAST with S. cerevisiae gene, added by getModelFromHomology
- D-fructose 1,6-bisphosphate ⇌ dihydroxyacetone phosphate + glyceraldehyde 3-phosphate in the cytoplasm. fructose-bisphosphate aldolase (EC 4.1.2.13), encoded by YALI0E26004g. PMID 8435847. Reaction included due to orthology and bidirectional BLAST with S. cerevisiae gene, added by getModelFromHomology
- D-fructose 1-phosphate ⇌ D-glyceraldehyde + dihydroxyacetone phosphate in the cytoplasm. D-fructose 1-phosphate D-glyceraldehyde-3-phosphate-lyase (EC 4.1.2.13), encoded by YALI0E26004g. Reaction included due to orthology and bidirectional BLAST with S. cerevisiae gene, added by getModelFromHomology
- sedoheptulose 1,7-bisphosphate ⇌ D-erythrose 4-phosphate + dihydroxyacetone phosphate in the cytoplasm. sedoheptulose 1,7-bisphosphate D-glyceraldehyde-3-phosphate-lyase (EC 4.1.2.13), encoded by YALI0E26004g. Reaction included due to orthology and bidirectional BLAST with S. cerevisiae gene, added by getModelFromHomology
- D-erythrose 4-phosphate + H2O + phosphoenolpyruvate → 7-phospho-2-dehydro-3-deoxy-D-arabino-heptonic acid + phosphate in the cytoplasm. 3-deoxy-D-arabino-heptulosonate 7-phosphate synthetase (EC 2.5.1.54), encoded by YALI0B20020g or YALI0C06952g. PMID 2880280. Reaction included due to orthology and bidirectional BLAST with S. cerevisiae gene, added by getModelFromHomology
- 7-phospho-2-dehydro-3-deoxy-D-arabino-heptonic acid → 3-dehydroquinate + phosphate in the cytoplasm. 3-dehydroquinate synthase (EC 1.1.1.25, 2.5.1.19, 2.7.1.71, 4.2.1.10, 4.2.3.4), encoded by YALI0F12639g. PMID 6355828. Reaction included due to orthology and bidirectional BLAST with S. cerevisiae gene, added by getModelFromHomology
- 3-dehydroquinate → 3-dehydroshikimate + H2O in the cytoplasm. 3-dehydroquinate dehydratase (EC 1.1.1.25, 2.5.1.19, 2.7.1.71, 4.2.1.10, 4.2.3.4), encoded by YALI0F12639g. Reaction included due to orthology and bidirectional BLAST with S. cerevisiae gene, added by getModelFromHomology
- 3-dehydroshikimate + H+ + NADPH → NADP(+) + shikimate in the cytoplasm. shikimate dehydrogenase (EC 1.1.1.25, 2.5.1.19, 2.7.1.71, 4.2.1.10, 4.2.3.4), encoded by YALI0F12639g. PMID 6355828. Reaction included due to orthology and bidirectional BLAST with S. cerevisiae gene, added by getModelFromHomology
- ATP + shikimate → 3-phosphoshikimic acid + ADP + H+ in the cytoplasm. shikimate kinase (EC 1.1.1.25, 2.5.1.19, 2.7.1.71, 4.2.1.10, 4.2.3.4), encoded by YALI0F12639g. PMID 6355828. Reaction included due to orthology and bidirectional BLAST with S. cerevisiae gene, added by getModelFromHomology
- 3-phosphoshikimic acid + phosphoenolpyruvate → 5-O-(1-carboxyvinyl)-3-phosphoshikimic acid + phosphate in the cytoplasm. 3-phosphoshikimate 1-carboxyvinyltransferase (EC 1.1.1.25, 2.5.1.19, 2.7.1.71, 4.2.1.10, 4.2.3.4), encoded by YALI0F12639g. PMID 6355828. Reaction included due to orthology and bidirectional BLAST with S. cerevisiae gene, added by getModelFromHomology
- 5-O-(1-carboxyvinyl)-3-phosphoshikimic acid → chorismate + phosphate in the cytoplasm. chorismate synthase (EC 4.2.3.5), encoded by YALI0D17930g. PMID 8971708. Reaction included due to orthology and bidirectional BLAST with S. cerevisiae gene, added by getModelFromHomology
- chorismate → prephenate in the cytoplasm. chorismate mutase (EC 5.4.99.5), encoded by YALI0E17479g. PMID 3027508. Reaction included due to orthology and bidirectional BLAST with S. cerevisiae gene, added by getModelFromHomology
- H+ + prephenate → CO2 + H2O + keto-phenylpyruvate in the cytoplasm. prephenate dehydratase (EC 4.2.1.51), encoded by YALI0B17336g. PMID 7502583. Reaction included due to orthology with S. cerevisiae gene, added by getModelFromHomology
- 2-oxoglutarate + L-phenylalanine ⇌ keto-phenylpyruvate + L-glutamate in the cytoplasm. phenylalanine transaminase (EC 2.6.1.39, 2.6.1.57), encoded by YALI0E20977g. PMID 9491082, 9491083. Reaction included due to orthology and bidirectional BLAST with S. cerevisiae gene, added by getModelFromHomology
- 3-(imidazol-4-yl)-2-oxopropyl dihydrogen phosphate + L-glutamate → 2-oxoglutarate + L-histidinol phosphate in the cytoplasm. histidinol-phosphate transaminase (EC 2.6.1.9), encoded by YALI0E01254g. Reaction included due to orthology and bidirectional BLAST with S. cerevisiae gene, added by getModelFromHomology
- 2-oxoglutarate + L-isoleucine ⇌ (S)-3-methyl-2-oxopentanoate + L-glutamate in the cytoplasm. isoleucine transaminase (EC 2.6.1.42), encoded by YALI0F19910g. PMID 8798704. Reaction included due to orthology and bidirectional BLAST with S. cerevisiae gene, added by getModelFromHomology
- 3-phospho-hydroxypyruvate + L-glutamate → 2-oxoglutarate + 3-phospho-serine in the cytoplasm. phosphoserine transaminase (EC 2.6.1.52), encoded by YALI0F06468g. PMID 8017107. Reaction included due to orthology and bidirectional BLAST with S. cerevisiae gene, added by getModelFromHomology
- 2-oxoglutarate + erythro-4-hydroxy-L-glutamic acid → L-glutamate + 4-hydroxy-2-oxoglutarate in the cytoplasm. L-erythro-4-hydroxyglutamate:2-oxoglutarate aminotransferase (EC 2.6.1.1), encoded by YALI0B02178g or YALI0F29337g. Reaction included due to bidirectional BLAST with S. cerevisiae gene, added by getModelFromHomology
- H+ + L-allysine + L-glutamate + NADPH → H2O + L-saccharopine + NADP(+) in the cytoplasm. saccharopine dehydrogenase (NADP, L-glutamate forming) (EC 1.5.1.10), encoded by YALI0D22891g. PMID 3123231. Reaction included due to orthology and bidirectional BLAST with S. cerevisiae gene, added by getModelFromHomology
- H2O + L-saccharopine + NAD → 2-oxoglutarate + H+ + L-lysine + NADH in the cytoplasm. saccharopine dehydrogenase (NAD, L-lysine forming) (EC 1.5.1.7), encoded by YALI0B15444g. PMID 3928261. Reaction included due to orthology and bidirectional BLAST with S. cerevisiae gene, added by getModelFromHomology
- 2-oxoglutarate + L-tryptophan → indole-3-pyruvate + L-glutamate in the cytoplasm. tryptophan transaminase (EC 2.6.1.39, 2.6.1.57), encoded by YALI0E20977g. PMID 9491082, 9491083. Reaction included due to orthology and bidirectional BLAST with S. cerevisiae gene, added by getModelFromHomology
- 3-(4-hydroxyphenyl)pyruvate + L-glutamate ⇌ 2-oxoglutarate + L-tyrosine in the cytoplasm. tyrosine transaminase (EC 2.6.1.39, 2.6.1.57), encoded by YALI0E20977g. PMID 9491082, 9491083. Reaction included due to orthology and bidirectional BLAST with S. cerevisiae gene, added by getModelFromHomology
- 2-oxoglutarate + L-valine ⇌ 3-methyl-2-oxobutanoate + L-glutamate in the cytoplasm. valine transaminase (EC 2.6.1.42), encoded by YALI0F19910g. PMID 9748245. Reaction included due to orthology and bidirectional BLAST with S. cerevisiae gene, added by getModelFromHomology
- 3-methyl-2-oxobutanoate + acetyl-CoA + H2O → 2-isopropylmalate + CoA + H+ in the cytoplasm. 2-isopropylmalate synthase (EC 2.3.3.13), encoded by YALI0B07447g. PMID 6090272. Reaction included due to bidirectional BLAST with S. cerevisiae gene, added by getModelFromHomology
- 3-phospho-serine + H2O → L-serine + phosphate in the cytoplasm. phosphoserine phosphatase (L-serine) (EC 3.1.3.3), encoded by YALI0B20438g. PMID 1326413. Reaction included due to orthology and bidirectional BLAST with S. cerevisiae gene, added by getModelFromHomology